Path2Models BMID000000140890: Fatty acid degradation
Organism: Chlamydophila pneumoniae TW-183
1 reaction and 1 gene.
The model assigns no subsystems; reactions are grouped by the KEGG pathway of their KEGG reaction, so a group may be only a fragment of its pathway. Arrows are two-way because the pipeline did not curate directions.

1. Long-chain-fatty-acid:[acyl-carrier-protein] ligase (AMP-forming) (MNXR59248_i), EC 6.2.1.20
   ATP + oleate + holo-[acyl-carrier protein] ⇌ diphosphate(3-) + AMP + acyl-[acyl-carrier protein]  (intracellular)
   Genes: MetaCyc_GH4N_986_MONOMER